Pathway: Biosynthesis of secondary metabolites - Lederbergia lenta (part 1 of 2)
KEGG pathway blen01110
Organism: Lederbergia lenta (Prokaryotes > Bacteria > Bacilli > Lederbergia)
The steps and any description are KEGG's general ones. This genome's genes are matched to them by orthology.
Class: Pathway map

Valine/isoleucine biosynthesis, pyruvate => valine / 2-oxobutanoate => isoleucine (module M00019, complete in this genome):
1. Pyruvate <=> (S)-2-Acetolactate. (S)-2-Acetolactate + CO2 <=> 2 Pyruvate (R00226, EC 2.2.1.6). Catalysed by acetolactate synthase I/II/III large subunit: ilvB_1 (NCTC4824_00491), ilvB_2 (NCTC4824_02091); acetolactate synthase I/III small subunit: ilvH (NCTC4824_00492).
2. (S)-2-Acetolactate <=> 3-Hydroxy-3-methyl-2-oxobutanoic acid (R05071, EC 1.1.1.86). Catalysed by ketol-acid reductoisomerase: ilvC (NCTC4824_00493).
3. 3-Hydroxy-3-methyl-2-oxobutanoic acid <=> (R)-2,3-Dihydroxy-3-methylbutanoate. (R)-2,3-Dihydroxy-3-methylbutanoate + NADP+ <=> 3-Hydroxy-3-methyl-2-oxobutanoic acid + NADPH + H+ (R04440, EC 1.1.1.86). Catalysed by ketol-acid reductoisomerase: ilvC.
* Alternative to steps 2-3: (S)-2-Acetolactate => (R)-2,3-Dihydroxy-3-methylbutanoate. (R)-2,3-Dihydroxy-3-methylbutanoate + NADP+ <=> (S)-2-Acetolactate + NADPH + H+ (R04439, EC 1.1.1.86). Catalysed by ketol-acid reductoisomerase: ilvC.
4. (R)-2,3-Dihydroxy-3-methylbutanoate <=> 3-Methyl-2-oxobutanoic acid. (R)-2,3-Dihydroxy-3-methylbutanoate <=> 3-Methyl-2-oxobutanoic acid + H2O (R04441, EC 4.2.1.9). Catalysed by dihydroxy-acid dehydratase: ilvD_1 (NCTC4824_00489), ilvD_2 (NCTC4824_01334).
5. 3-Methyl-2-oxobutanoic acid <=> L-Valine. L-Valine + 2-Oxoglutarate <=> 3-Methyl-2-oxobutanoic acid + L-Glutamate (R01214, EC 2.6.1.42). Catalysed by branched-chain amino acid aminotransferase: ilvE_1 (NCTC4824_00488), ilvK (NCTC4824_02175).
6. New starting compound: 2-Oxobutanoate <=> (S)-2-Aceto-2-hydroxybutanoate. Pyruvate + 2-Oxobutanoate <=> (S)-2-Aceto-2-hydroxybutanoate + CO2 (R08648, EC 2.2.1.6). Catalysed by acetolactate synthase I/II/III large subunit: ilvB_1, ilvB_2; acetolactate synthase I/III small subunit: ilvH.
7. (S)-2-Aceto-2-hydroxybutanoate <=> (R)-3-Hydroxy-3-methyl-2-oxopentanoate (R05069, EC 1.1.1.86). Catalysed by ketol-acid reductoisomerase: ilvC.
8. (R)-3-Hydroxy-3-methyl-2-oxopentanoate <=> (R)-2,3-Dihydroxy-3-methylpentanoate. (R)-2,3-Dihydroxy-3-methylpentanoate + NADP+ <=> (R)-3-Hydroxy-3-methyl-2-oxopentanoate + NADPH + H+ (R05068, EC 1.1.1.86). Catalysed by ketol-acid reductoisomerase: ilvC.
9. (R)-2,3-Dihydroxy-3-methylpentanoate <=> (S)-3-Methyl-2-oxopentanoic acid. (R)-2,3-Dihydroxy-3-methylpentanoate <=> (S)-3-Methyl-2-oxopentanoic acid + H2O (R05070, EC 4.2.1.9). Catalysed by dihydroxy-acid dehydratase: ilvD_1, ilvD_2.
10. (S)-3-Methyl-2-oxopentanoic acid <=> L-Isoleucine. L-Isoleucine + 2-Oxoglutarate <=> (S)-3-Methyl-2-oxopentanoic acid + L-Glutamate (R02199, EC 2.6.1.42). Catalysed by branched-chain amino acid aminotransferase: ilvE_1, ilvK.

Menaquinone biosynthesis, chorismate (+ polyprenyl-PP) => menaquinol (module M00116, complete in this genome):
1. Chorismate <=> Isochorismate (R01717, EC 5.4.4.2). Catalysed by menaquinone-specific isochorismate synthase: menF (NCTC4824_03199).
2. Isochorismate <=> 2-Succinyl-5-enolpyruvyl-6-hydroxy-3-cyclohexene-1-carboxylate. Isochorismate + 2-Oxoglutarate <=> 2-Succinyl-5-enolpyruvyl-6-hydroxy-3-cyclohexene-1-carboxylate + CO2 (R08165, EC 2.2.1.9). Catalysed by 2-succinyl-5-enolpyruvyl-6-hydroxy-3-cyclohexene-1-carboxylate synthase: menD (NCTC4824_03198).
3. 2-Succinyl-5-enolpyruvyl-6-hydroxy-3-cyclohexene-1-carboxylate <=> (1R,6R)-6-Hydroxy-2-succinylcyclohexa-2,4-diene-1-carboxylate. 2-Succinyl-5-enolpyruvyl-6-hydroxy-3-cyclohexene-1-carboxylate <=> (1R,6R)-6-Hydroxy-2-succinylcyclohexa-2,4-diene-1-carboxylate + Pyruvate (R08166, EC 4.2.99.20). Catalysed by 2-succinyl-6-hydroxy-2,4-cyclohexadiene-1-carboxylate synthase: menH (NCTC4824_03197).
4. (1R,6R)-6-Hydroxy-2-succinylcyclohexa-2,4-diene-1-carboxylate <=> 2-Succinylbenzoate. 2-Succinylbenzoate + H2O <=> (1R,6R)-6-Hydroxy-2-succinylcyclohexa-2,4-diene-1-carboxylate (R04031, EC 4.2.1.113). Catalysed by o-succinylbenzoate synthase: menC (NCTC4824_00522).
5. 2-Succinylbenzoate <=> 2-Succinylbenzoyl-CoA. ATP + 2-Succinylbenzoate + CoA <=> AMP + Diphosphate + 2-Succinylbenzoyl-CoA (R04030, EC 6.2.1.26). Catalysed by o-succinylbenzoate---CoA ligase: menE (NCTC4824_03195).
6. 2-Succinylbenzoyl-CoA <=> 1,4-Dihydroxy-2-naphthoyl-CoA. 2-Succinylbenzoyl-CoA <=> 1,4-Dihydroxy-2-naphthoyl-CoA + H2O (R07263, EC 4.1.3.36). Catalysed by naphthoate synthase: menB (NCTC4824_03196).
7. 1,4-Dihydroxy-2-naphthoyl-CoA <=> 1,4-Dihydroxy-2-naphthoate. 1,4-Dihydroxy-2-naphthoyl-CoA + H2O <=> 1,4-Dihydroxy-2-naphthoate + CoA (R07262, EC 3.1.2.28). Catalysed by 1,4-dihydroxy-2-naphthoyl-CoA hydrolase: NCTC4824_03287.
8. 1,4-Dihydroxy-2-naphthoate + all-trans-Polyprenyl diphosphate <=> Demethylmenaquinol. all-trans-Polyprenyl diphosphate + 1,4-Dihydroxy-2-naphthoate <=> Demethylmenaquinol + Diphosphate + CO2 (R10757, EC 2.5.1.74). Catalysed by 1,4-dihydroxy-2-naphthoate polyprenyltransferase: menA_1 (NCTC4824_02908), menA_2 (NCTC4824_03200).
9. Demethylmenaquinol <=> Menaquinol. Demethylmenaquinol + S-Adenosyl-L-methionine <=> Menaquinol + S-Adenosyl-L-homocysteine (R09736, EC 2.1.1.163). Catalysed by demethylmenaquinone methyltransferase / 2-methoxy-6-polyprenyl-1,4-benzoquinol methylase: ubiE_1 (NCTC4824_01942).

Siroheme biosynthesis, glutamyl-tRNA => siroheme (module M00846, complete in this genome):
1. L-Glutamyl-tRNA(Glu) <=> (S)-4-Amino-5-oxopentanoate. L-Glutamyl-tRNA(Glu) + NADPH + H+ <=> (S)-4-Amino-5-oxopentanoate + tRNA(Glu) + NADP+ (R04109, EC 1.2.1.70). Catalysed by glutamyl-tRNA reductase: hemA (NCTC4824_01529).
2. (S)-4-Amino-5-oxopentanoate <=> 5-Aminolevulinate. 5-Aminolevulinate <=> (S)-4-Amino-5-oxopentanoate (R02272, EC 5.4.3.8). Catalysed by glutamate-1-semialdehyde 2,1-aminomutase: hemL (NCTC4824_01534), gsaB (NCTC4824_03124).
3. 5-Aminolevulinate <=> Porphobilinogen. 2 5-Aminolevulinate <=> Porphobilinogen + 2 H2O (R00036, EC 4.2.1.24). Catalysed by porphobilinogen synthase: hemB (NCTC4824_01533).
4. Porphobilinogen <=> Hydroxymethylbilane. 4 Porphobilinogen + H2O <=> Hydroxymethylbilane + 4 Ammonia (R00084, EC 2.5.1.61). Catalysed by hydroxymethylbilane synthase: hemC (NCTC4824_01531).
5. Hydroxymethylbilane <=> Uroporphyrinogen III. Hydroxymethylbilane <=> Uroporphyrinogen III + H2O (R03165, EC 4.2.1.75). Catalysed by uroporphyrinogen-III synthase: NCTC4824_01532; uroporphyrinogen III methyltransferase / synthase: cysG_1 (NCTC4824_00847).
6. Uroporphyrinogen III <=> Precorrin 2. 2 S-Adenosyl-L-methionine + Uroporphyrinogen III <=> 2 S-Adenosyl-L-homocysteine + Precorrin 2 (R03194, EC 2.1.1.107). Catalysed by uroporphyrin-III C-methyltransferase: cysG_2 (NCTC4824_02181); uroporphyrinogen III methyltransferase / synthase: cysG_1.
7. Precorrin 2 <=> Sirohydrochlorin. Precorrin 2 + NAD+ <=> Sirohydrochlorin + NADH + H+ (R03947, EC 1.3.1.76). Catalysed by precorrin-2 dehydrogenase: sirC (NCTC4824_00849).
8. Sirohydrochlorin <=> Siroheme. Siroheme + 2 H+ <=> Fe2+ + Sirohydrochlorin (R02864, EC 4.99.1.4). Catalysed by sirohydrochlorin ferrochelatase: cbiX (NCTC4824_00848), sirB (NCTC4824_02182).

Shikimate pathway, phosphoenolpyruvate + erythrose-4P => chorismate (module M00022, complete in this genome):
1. Phosphoenolpyruvate + D-Erythrose 4-phosphate <=> 2-Dehydro-3-deoxy-D-arabino-heptonate 7-phosphate. Phosphoenolpyruvate + D-Erythrose 4-phosphate + H2O <=> 2-Dehydro-3-deoxy-D-arabino-heptonate 7-phosphate + Orthophosphate (R01826, EC 2.5.1.54). Catalysed by 3-deoxy-7-phosphoheptulonate synthase / chorismate mutase: aroA (NCTC4824_01992).
2. 2-Dehydro-3-deoxy-D-arabino-heptonate 7-phosphate <=> 3-Dehydroquinate. 2-Dehydro-3-deoxy-D-arabino-heptonate 7-phosphate <=> 3-Dehydroquinate + Orthophosphate (R03083, EC 4.2.3.4). Catalysed by 3-dehydroquinate synthase: aroB (NCTC4824_01946).
3. 3-Dehydroquinate <=> 3-Dehydroshikimate. 3-Dehydroquinate <=> 3-Dehydroshikimate + H2O (R03084, EC 4.2.1.10). Catalysed by 3-dehydroquinate dehydratase II: yqhS (NCTC4824_01746).
4. 3-Dehydroshikimate <=> Shikimate. Shikimate + NADP+ <=> 3-Dehydroshikimate + NADPH + H+ (R02413, EC 1.1.1.25). Catalysed by shikimate dehydrogenase: aroE (NCTC4824_01625).
5. Shikimate <=> Shikimate 3-phosphate. ATP + Shikimate <=> ADP + Shikimate 3-phosphate (R02412, EC 2.7.1.71). Catalysed by shikimate kinase: aroK (NCTC4824_01732).
6. Shikimate 3-phosphate <=> 5-O-(1-Carboxyvinyl)-3-phosphoshikimate. Phosphoenolpyruvate + Shikimate 3-phosphate <=> Orthophosphate + 5-O-(1-Carboxyvinyl)-3-phosphoshikimate (R03460, EC 2.5.1.19). Catalysed by 3-phosphoshikimate 1-carboxyvinyltransferase: aroA1 (NCTC4824_01997).
7. 5-O-(1-Carboxyvinyl)-3-phosphoshikimate <=> Chorismate. 5-O-(1-Carboxyvinyl)-3-phosphoshikimate <=> Chorismate + Orthophosphate (R01714, EC 4.2.3.5). Catalysed by chorismate synthase: aroC2 (NCTC4824_01994).

Threonine biosynthesis, aspartate => homoserine => threonine (module M00018, complete in this genome):
1. L-Aspartate <=> 4-Phospho-L-aspartate. ATP + L-Aspartate <=> ADP + 4-Phospho-L-aspartate (R00480, EC 2.7.2.4). Catalysed by aspartate kinase: lysC (NCTC4824_01447), dapG (NCTC4824_02613).
2. 4-Phospho-L-aspartate <=> L-Aspartate 4-semialdehyde. L-Aspartate 4-semialdehyde + Orthophosphate + NADP+ <=> 4-Phospho-L-aspartate + NADPH + H+ (R02291, EC 1.2.1.11). Catalysed by aspartate-semialdehyde dehydrogenase: asd (NCTC4824_02614).
3. L-Aspartate 4-semialdehyde <=> L-Homoserine. L-Homoserine + NAD+ <=> L-Aspartate 4-semialdehyde + NADH + H+ (R01773, EC 1.1.1.3). Catalysed by homoserine dehydrogenase: hom_1 (NCTC4824_01208), hom_2 (NCTC4824_03461). Alternatively: L-Homoserine + NADP+ <=> L-Aspartate 4-semialdehyde + NADPH + H+ (R01775, EC 1.1.1.3). Catalysed by homoserine dehydrogenase: hom_1, hom_2.
4. L-Homoserine <=> O-Phospho-L-homoserine. ATP + L-Homoserine <=> ADP + O-Phospho-L-homoserine (R01771, EC 2.7.1.39). Catalysed by homoserine kinase: thrB (NCTC4824_01206).
5. O-Phospho-L-homoserine <=> L-Threonine. O-Phospho-L-homoserine + H2O <=> L-Threonine + Orthophosphate (R01466, EC 4.2.3.1). Catalysed by threonine synthase: thrC (NCTC4824_01207).

Pantothenate biosynthesis, valine/L-aspartate => pantothenate (module M00119, complete in this genome):
1. L-Valine <=> 3-Methyl-2-oxobutanoic acid. Reaction R01214 (ilvE_1, ilvK), as in step 5 of module M00019.
2. 3-Methyl-2-oxobutanoic acid <=> 2-Dehydropantoate. 5,10-Methylenetetrahydrofolate + 3-Methyl-2-oxobutanoic acid + H2O <=> Tetrahydrofolate + 2-Dehydropantoate (R01226, EC 2.1.2.11). Catalysed by 3-methyl-2-oxobutanoate hydroxymethyltransferase: panB (NCTC4824_01965).
3. 2-Dehydropantoate <=> (R)-Pantoate. (R)-Pantoate + NADP+ <=> 2-Dehydropantoate + NADPH + H+ (R02472, EC 1.1.1.169). Catalysed by 2-dehydropantoate 2-reductase: panE (NCTC4824_02764).
4. New starting compound: L-Aspartate <=> beta-Alanine. L-Aspartate <=> beta-Alanine + CO2 (R00489, EC 4.1.1.11). Catalysed by aspartate 1-decarboxylase: panD (NCTC4824_01967).
5. (R)-Pantoate + beta-Alanine <=> Pantothenate. ATP + (R)-Pantoate + beta-Alanine <=> AMP + Diphosphate + Pantothenate (R02473, EC 6.3.2.1). Catalysed by pantoate--beta-alanine ligase: panC (NCTC4824_01966).

Leucine biosynthesis, 2-oxoisovalerate => 2-oxoisocaproate (module M00432, complete in this genome):
1. 3-Methyl-2-oxobutanoic acid + Acetyl-CoA <=> alpha-Isopropylmalate. alpha-Isopropylmalate + CoA <=> Acetyl-CoA + 3-Methyl-2-oxobutanoic acid + H2O (R01213, EC 2.3.3.13). Catalysed by 2-isopropylmalate synthase: leuA_1 (NCTC4824_00494), leuA_2 (NCTC4824_02235).
2. alpha-Isopropylmalate <=> (2R,3S)-3-Isopropylmalate. alpha-Isopropylmalate <=> 2-Isopropylmaleate + H2O (R03968, EC 4.2.1.33). Catalysed by 3-isopropylmalate/(R)-2-methylmalate dehydratase large subunit: leuC (NCTC4824_00496); 3-isopropylmalate/(R)-2-methylmalate dehydratase small subunit: leuD (NCTC4824_00497). Then: (2R,3S)-3-Isopropylmalate <=> 2-Isopropylmaleate + H2O (R04001, EC 4.2.1.33). Catalysed by 3-isopropylmalate/(R)-2-methylmalate dehydratase large subunit: leuC; 3-isopropylmalate/(R)-2-methylmalate dehydratase small subunit: leuD.
3. (2R,3S)-3-Isopropylmalate => 4-Methyl-2-oxopentanoate. (2R,3S)-3-Isopropylmalate + NAD+ <=> (2S)-2-Isopropyl-3-oxosuccinate + NADH + H+ (R04426, EC 1.1.1.85). Catalysed by 3-isopropylmalate dehydrogenase: leuB (NCTC4824_00495). Then: 4-Methyl-2-oxopentanoate + CO2 <=> (2S)-2-Isopropyl-3-oxosuccinate (R01652). Non-enzymatic.

dTDP-L-Rha biosynthesis, Glc-1P => dTDP-L-Rha (module M00793, complete in this genome):
1. D-Glucose 1-phosphate <=> dTDP-glucose. dTTP + D-Glucose 1-phosphate <=> Diphosphate + dTDP-glucose (R02328, EC 2.7.7.24). Catalysed by glucose-1-phosphate thymidylyltransferase: spsI (NCTC4824_03256).
2. dTDP-glucose <=> dTDP-4-oxo-6-deoxy-D-glucose. dTDP-glucose <=> dTDP-4-oxo-6-deoxy-D-glucose + H2O (R06513, EC 4.2.1.46). Catalysed by dTDP-glucose 4,6-dehydratase: rffG (NCTC4824_03255).
3. dTDP-4-oxo-6-deoxy-D-glucose <=> dTDP-4-dehydro-beta-L-rhamnose (R06514, EC 5.1.3.13). Catalysed by dTDP-4-dehydrorhamnose 3,5-epimerase: spsL (NCTC4824_03253).
4. dTDP-4-dehydro-beta-L-rhamnose <=> dTDP-L-rhamnose. dTDP-L-rhamnose + NADP+ <=> dTDP-4-dehydro-beta-L-rhamnose + NADPH + H+ (R02777, EC 1.1.1.133). Catalysed by dTDP-4-dehydrorhamnose reductase: rfbD (NCTC4824_03254).

Cysteine biosynthesis, serine => cysteine (module M00021, complete in this genome):
1. L-Serine <=> O-Acetyl-L-serine. L-Serine + Acetyl-CoA <=> O-Acetyl-L-serine + CoA (R00586, EC 2.3.1.30). Catalysed by serine O-acetyltransferase: cysE (NCTC4824_00118).
2. O-Acetyl-L-serine + Hydrogen sulfide <=> L-Cysteine. O-Acetyl-L-serine + Hydrogen sulfide <=> L-Cysteine + Acetate (R00897, EC 2.5.1.47). Catalysed by cysteine synthase: cysK (NCTC4824_00083), ytkP (NCTC4824_02140).

Histidine biosynthesis, PRPP => histidine (module M00026, partly present):
1. 5-Phospho-alpha-D-ribose 1-diphosphate <=> 1-(5-Phospho-D-ribosyl)-ATP. 1-(5-Phospho-D-ribosyl)-ATP + Diphosphate <=> ATP + 5-Phospho-alpha-D-ribose 1-diphosphate (R01071, EC 2.4.2.17). Catalysed by ATP phosphoribosyltransferase: hisG (NCTC4824_01217).
2. 1-(5-Phospho-D-ribosyl)-ATP <=> Phosphoribosyl-AMP. 1-(5-Phospho-D-ribosyl)-ATP + H2O <=> Phosphoribosyl-AMP + Diphosphate (R04035, EC 3.6.1.31). Catalysed by phosphoribosyl-AMP cyclohydrolase / phosphoribosyl-ATP pyrophosphohydrolase: hisE (NCTC4824_01223).
3. Phosphoribosyl-AMP <=> 5-(5-Phospho-D-ribosylaminoformimino)-1-(5-phosphoribosyl)-imidazole-4-carboxamide. Phosphoribosyl-AMP + H2O <=> 5-(5-Phospho-D-ribosylaminoformimino)-1-(5-phosphoribosyl)-imidazole-4-carboxamide (R04037, EC 3.5.4.19). Catalysed by phosphoribosyl-AMP cyclohydrolase / phosphoribosyl-ATP pyrophosphohydrolase: hisE.
4. 5-(5-Phospho-D-ribosylaminoformimino)-1-(5-phosphoribosyl)-imidazole-4-carboxamide <=> N-(5'-Phospho-D-1'-ribulosylformimino)-5-amino-1-(5''-phospho-D-ribosyl)-4-imidazolecarboxamide (R04640, EC 5.3.1.16). Catalysed by phosphoribosylformimino-5-aminoimidazole carboxamide ribotide isomerase: hisA (NCTC4824_01221).
5. N-(5'-Phospho-D-1'-ribulosylformimino)-5-amino-1-(5''-phospho-D-ribosyl)-4-imidazolecarboxamide <=> D-erythro-1-(Imidazol-4-yl)glycerol 3-phosphate. N-(5'-Phospho-D-1'-ribulosylformimino)-5-amino-1-(5''-phospho-D-ribosyl)-4-imidazolecarboxamide + L-Glutamine <=> D-erythro-1-(Imidazol-4-yl)glycerol 3-phosphate + 1-(5'-Phosphoribosyl)-5-amino-4-imidazolecarboxamide + L-Glutamate (R04558, EC 4.3.2.10). Catalysed by imidazole glycerol-phosphate synthase subunit HisF: hisF (NCTC4824_01222).
6. D-erythro-1-(Imidazol-4-yl)glycerol 3-phosphate <=> 3-(Imidazol-4-yl)-2-oxopropyl phosphate. D-erythro-1-(Imidazol-4-yl)glycerol 3-phosphate <=> 3-(Imidazol-4-yl)-2-oxopropyl phosphate + H2O (R03457, EC 4.2.1.19). Catalysed by imidazoleglycerol-phosphate dehydratase: hisB (NCTC4824_01220).
7. 3-(Imidazol-4-yl)-2-oxopropyl phosphate <=> L-Histidinol phosphate. L-Histidinol phosphate + 2-Oxoglutarate <=> 3-(Imidazol-4-yl)-2-oxopropyl phosphate + L-Glutamate (R03243, EC 2.6.1.9). Catalysed by histidinol-phosphate aminotransferase: hisC_1 (NCTC4824_01219), hisC_2 (NCTC4824_01995).
8. L-Histidinol phosphate <=> L-Histidinol. L-Histidinol phosphate + H2O <=> L-Histidinol + Orthophosphate (R03013, EC 3.1.3.15). Catalysed by histidinol-phosphatase (PHP family): hisK (NCTC4824_00858).
9. L-Histidinol <=> L-Histidinal. L-Histidinol + NAD+ <=> L-Histidinal + NADH + H+ (R03012, EC 1.1.1.23). Catalysed by histidinol dehydrogenase: hisD (NCTC4824_01218).
10. L-Histidinal <=> L-Histidine. L-Histidinal + H2O + NAD+ <=> L-Histidine + NADH + H+ (R01163, EC 1.1.1.23). Catalysed by histidinol dehydrogenase: hisD.

Heme biosynthesis, plants and bacteria, glutamate => heme (module M00121, partly present):
1. L-Glutamate <=> L-Glutamyl-tRNA(Glu). Reaction R05578. No gene is listed for this step.
2. L-Glutamyl-tRNA(Glu) <=> (S)-4-Amino-5-oxopentanoate. Reaction R04109 (hemA), as in step 1 of module M00846.
3. (S)-4-Amino-5-oxopentanoate <=> 5-Aminolevulinate. Reaction R02272 (hemL, gsaB), as in step 2 of module M00846.
4. 5-Aminolevulinate <=> Porphobilinogen. Reaction R00036 (hemB), as in step 3 of module M00846.
5. Porphobilinogen <=> Hydroxymethylbilane. Reaction R00084 (hemC), as in step 4 of module M00846.
6. Hydroxymethylbilane <=> Uroporphyrinogen III. Reaction R03165 (NCTC4824_01532, cysG_1), as in step 5 of module M00846.
7. Uroporphyrinogen III <=> Coproporphyrinogen III. Uroporphyrinogen III <=> Coproporphyrinogen III + 4 CO2 (R03197, EC 4.1.1.37). Catalysed by uroporphyrinogen decarboxylase: hemE (NCTC4824_03027).
8. Coproporphyrinogen III <=> Protoporphyrinogen IX. Coproporphyrinogen III + 2 S-Adenosyl-L-methionine <=> Protoporphyrinogen IX + 2 CO2 + 2 L-Methionine + 2 5'-Deoxyadenosine (R06895, EC 1.3.98.3). Catalysed by oxygen-independent coproporphyrinogen III oxidase: hemN (NCTC4824_01641).
9. Protoporphyrinogen IX <=> Protoporphyrin. Protoporphyrinogen IX + 3 Oxygen <=> Protoporphyrin + 3 Hydrogen peroxide (R03222, EC 1.3.3.4). Catalysed by protoporphyrinogen/coproporphyrinogen III oxidase: hemY (NCTC4824_03025).
10. Protoporphyrin <=> Heme. Protoporphyrin + Fe2+ <=> Heme + 2 H+ (R00310, EC 4.98.1.1). Catalysed by protoporphyrin/coproporphyrin ferrochelatase: hemH (NCTC4824_03026).

Riboflavin biosynthesis, plants and bacteria, GTP => riboflavin/FMN/FAD (module M00125, partly present):
1. GTP <=> 2,5-Diamino-6-(5-phospho-D-ribosylamino)pyrimidin-4(3H)-one. GTP + 4 H2O <=> Formate + 2,5-Diamino-6-(5-phospho-D-ribosylamino)pyrimidin-4(3H)-one + 2 Orthophosphate (R00425, EC 3.5.4.25). Catalysed by 3,4-dihydroxy 2-butanone 4-phosphate synthase / GTP cyclohydrolase II: ribAB (NCTC4824_03064).
2. 2,5-Diamino-6-(5-phospho-D-ribosylamino)pyrimidin-4(3H)-one <=> 5-Amino-6-(5'-phosphoribosylamino)uracil. 2,5-Diamino-6-(5-phospho-D-ribosylamino)pyrimidin-4(3H)-one + H2O <=> 5-Amino-6-(5'-phosphoribosylamino)uracil + Ammonia (R03459, EC 3.5.4.26). Catalysed by diaminohydroxyphosphoribosylaminopyrimidine deaminase / 5-amino-6-(5-phosphoribosylamino)uracil reductase: ribD (NCTC4824_03066).
3. 5-Amino-6-(5'-phosphoribosylamino)uracil <=> 5-Amino-6-(5'-phospho-D-ribitylamino)uracil. 5-Amino-6-(5'-phospho-D-ribitylamino)uracil + NADP+ <=> 5-Amino-6-(5'-phosphoribosylamino)uracil + NADPH + H+ (R03458, EC 1.1.1.193). Catalysed by diaminohydroxyphosphoribosylaminopyrimidine deaminase / 5-amino-6-(5-phosphoribosylamino)uracil reductase: ribD.
4. 5-Amino-6-(5'-phospho-D-ribitylamino)uracil <=> 5-Amino-6-(1-D-ribitylamino)uracil. Reaction R07280. No gene is listed for this step.
5. New starting compound: D-Ribulose 5-phosphate <=> L-3,4-Dihydroxybutan-2-one 4-phosphate. D-Ribulose 5-phosphate <=> L-3,4-Dihydroxybutan-2-one 4-phosphate + Formate (R07281, EC 4.1.99.12). Catalysed by 3,4-dihydroxy 2-butanone 4-phosphate synthase / GTP cyclohydrolase II: ribAB.
6. 5-Amino-6-(1-D-ribitylamino)uracil + L-3,4-Dihydroxybutan-2-one 4-phosphate <=> 6,7-Dimethyl-8-(D-ribityl)lumazine. 5-Amino-6-(1-D-ribitylamino)uracil + L-3,4-Dihydroxybutan-2-one 4-phosphate <=> 6,7-Dimethyl-8-(D-ribityl)lumazine + 2 H2O + Orthophosphate (R04457, EC 2.5.1.78). Catalysed by 6,7-dimethyl-8-ribityllumazine synthase: ribH (NCTC4824_03063).
7. 6,7-Dimethyl-8-(D-ribityl)lumazine <=> Riboflavin. 2 6,7-Dimethyl-8-(D-ribityl)lumazine <=> Riboflavin + 5-Amino-6-(1-D-ribitylamino)uracil (R00066, EC 2.5.1.9). Catalysed by riboflavin synthase: ribE (NCTC4824_03065).
8. Riboflavin <=> FMN. ATP + Riboflavin <=> ADP + FMN (R00549, EC 2.7.1.26). Catalysed by riboflavin kinase / FMN adenylyltransferase: ribF (NCTC4824_02622).
9. FMN <=> FAD. ATP + FMN <=> Diphosphate + FAD (R00161, EC 2.7.7.2). Catalysed by riboflavin kinase / FMN adenylyltransferase: ribF.

C5 isoprenoid biosynthesis, non-mevalonate pathway (module M00096, partly present):
1. D-Glyceraldehyde 3-phosphate + Pyruvate <=> 1-Deoxy-D-xylulose 5-phosphate. Pyruvate + D-Glyceraldehyde 3-phosphate <=> 1-Deoxy-D-xylulose 5-phosphate + CO2 (R05636, EC 2.2.1.7). Catalysed by 1-deoxy-D-xylulose-5-phosphate synthase: dxs (NCTC4824_01767).
2. 1-Deoxy-D-xylulose 5-phosphate <=> 2-C-Methyl-D-erythritol 4-phosphate. 2-C-Methyl-D-erythritol 4-phosphate + NADP+ <=> 1-Deoxy-D-xylulose 5-phosphate + NADPH + H+ (R05688, EC 1.1.1.267). Catalysed by 1-deoxy-D-xylulose-5-phosphate reductoisomerase: dxr (NCTC4824_02634).
3. 2-C-Methyl-D-erythritol 4-phosphate <=> 4-(Cytidine 5'-diphospho)-2-C-methyl-D-erythritol. 2-C-Methyl-D-erythritol 4-phosphate + CTP <=> 4-(Cytidine 5'-diphospho)-2-C-methyl-D-erythritol + Diphosphate (R05633, EC 2.7.7.60). Catalysed by 2-C-methyl-D-erythritol 4-phosphate cytidylyltransferase: ispD_1 (NCTC4824_00113).
4. 4-(Cytidine 5'-diphospho)-2-C-methyl-D-erythritol <=> 2-Phospho-4-(cytidine 5'-diphospho)-2-C-methyl-D-erythritol. 4-(Cytidine 5'-diphospho)-2-C-methyl-D-erythritol + ATP <=> 2-Phospho-4-(cytidine 5'-diphospho)-2-C-methyl-D-erythritol + ADP (R05634, EC 2.7.1.148). Catalysed by 4-diphosphocytidyl-2-C-methyl-D-erythritol kinase: ispE (NCTC4824_00056).
5. 2-Phospho-4-(cytidine 5'-diphospho)-2-C-methyl-D-erythritol <=> 2-C-Methyl-D-erythritol 2,4-cyclodiphosphate. 2-Phospho-4-(cytidine 5'-diphospho)-2-C-methyl-D-erythritol <=> 2-C-Methyl-D-erythritol 2,4-cyclodiphosphate + CMP (R05637, EC 4.6.1.12). Catalysed by 2-C-methyl-D-erythritol 2,4-cyclodiphosphate synthase: ispF (NCTC4824_00114).
6. 2-C-Methyl-D-erythritol 2,4-cyclodiphosphate <=> 1-Hydroxy-2-methyl-2-butenyl 4-diphosphate. 2-C-Methyl-D-erythritol 2,4-cyclodiphosphate + 2 Reduced ferredoxin <=> 1-Hydroxy-2-methyl-2-butenyl 4-diphosphate + H2O + 2 Oxidized ferredoxin (R08689, EC 1.17.7.1). Catalysed by (E)-4-hydroxy-3-methylbut-2-enyl-diphosphate synthase: ispG (NCTC4824_01688). Alternatively: 1-Hydroxy-2-methyl-2-butenyl 4-diphosphate + H2O + Oxidized flavodoxin <=> 2-C-Methyl-D-erythritol 2,4-cyclodiphosphate + Reduced flavodoxin (R10859, EC 1.17.7.3). Catalysed by (E)-4-hydroxy-3-methylbut-2-enyl-diphosphate synthase: ispG.
7. 1-Hydroxy-2-methyl-2-butenyl 4-diphosphate <=> Isopentenyl diphosphate. 1-Hydroxy-2-methyl-2-butenyl 4-diphosphate + 2 Reduced ferredoxin + 2 H+ <=> Isopentenyl diphosphate + 2 Oxidized ferredoxin + H2O (R05884, EC 1.17.7.4). Catalysed by 4-hydroxy-3-methylbut-2-en-1-yl diphosphate reductase: ispH (NCTC4824_01679).
8. Isopentenyl diphosphate <=> Dimethylallyl diphosphate. Reaction R01123. No gene is listed for this step.

Lysine biosynthesis, DAP aminotransferase pathway, aspartate => lysine (module M00527, partly present):
1. L-Aspartate <=> 4-Phospho-L-aspartate. Reaction R00480 (lysC, dapG), as in step 1 of module M00018.
2. 4-Phospho-L-aspartate <=> L-Aspartate 4-semialdehyde. Reaction R02291 (asd), as in step 2 of module M00018.
3. L-Aspartate 4-semialdehyde <=> (2S,4S)-4-Hydroxy-2,3,4,5-tetrahydrodipicolinate. L-Aspartate 4-semialdehyde + Pyruvate <=> (2S,4S)-4-Hydroxy-2,3,4,5-tetrahydrodipicolinate + H2O (R10147, EC 4.3.3.7). Catalysed by 4-hydroxy-tetrahydrodipicolinate synthase: dapA (NCTC4824_02612).
4. (2S,4S)-4-Hydroxy-2,3,4,5-tetrahydrodipicolinate <=> 2,3,4,5-Tetrahydrodipicolinate. 2,3,4,5-Tetrahydrodipicolinate + NAD+ + H2O <=> (2S,4S)-4-Hydroxy-2,3,4,5-tetrahydrodipicolinate + NADH + H+ (R04198, EC 1.17.1.8). Catalysed by 4-hydroxy-tetrahydrodipicolinate reductase: dapB (NCTC4824_01959). Alternatively: 2,3,4,5-Tetrahydrodipicolinate + NADP+ + H2O <=> (2S,4S)-4-Hydroxy-2,3,4,5-tetrahydrodipicolinate + NADPH + H+ (R04199, EC 1.17.1.8). Catalysed by 4-hydroxy-tetrahydrodipicolinate reductase: dapB.
5. 2,3,4,5-Tetrahydrodipicolinate <=> LL-2,6-Diaminoheptanedioate. Reaction R07613. No gene is listed for this step.
6. LL-2,6-Diaminoheptanedioate <=> meso-2,6-Diaminoheptanedioate. Reaction R02735. No gene is listed for this step.
7. meso-2,6-Diaminoheptanedioate <=> L-Lysine. meso-2,6-Diaminoheptanedioate <=> L-Lysine + CO2 (R00451, EC 4.1.1.20). Catalysed by diaminopimelate decarboxylase: lysA (NCTC4824_01860).

Tryptophan biosynthesis, chorismate => tryptophan (module M00023, partly present):
1. Chorismate <=> Anthranilate. Chorismate + Ammonia <=> Anthranilate + Pyruvate + H2O (R00985, EC 4.1.3.27). Catalysed by anthranilate synthase component I: trpE (NCTC4824_00473). Alternatively: Chorismate + L-Glutamine <=> Anthranilate + Pyruvate + L-Glutamate (R00986, EC 4.1.3.27). Catalysed by anthranilate synthase component I: trpE.
2. Anthranilate <=> N-(5-Phospho-D-ribosyl)anthranilate. N-(5-Phospho-D-ribosyl)anthranilate + Diphosphate <=> Anthranilate + 5-Phospho-alpha-D-ribose 1-diphosphate (R01073, EC 2.4.2.18). Catalysed by anthranilate phosphoribosyltransferase: trpD (NCTC4824_00713).
3. N-(5-Phospho-D-ribosyl)anthranilate <=> 1-(2-Carboxyphenylamino)-1-deoxy-D-ribulose 5-phosphate (R03509, EC 5.3.1.24). Catalysed by phosphoribosylanthranilate isomerase: trpF (NCTC4824_00715).
4. 1-(2-Carboxyphenylamino)-1-deoxy-D-ribulose 5-phosphate <=> Indoleglycerol phosphate. 1-(2-Carboxyphenylamino)-1-deoxy-D-ribulose 5-phosphate <=> Indoleglycerol phosphate + CO2 + H2O (R03508, EC 4.1.1.48). Catalysed by indole-3-glycerol phosphate synthase: trp1 (NCTC4824_00714).
5. Indoleglycerol phosphate <=> L-Tryptophan. L-Serine + Indoleglycerol phosphate <=> L-Tryptophan + D-Glyceraldehyde 3-phosphate + H2O (R02722, EC 4.2.1.20). Catalysed by tryptophan synthase alpha chain: trpA (NCTC4824_00717); tryptophan synthase beta chain: trpB_1 (NCTC4824_00716), trpB_2 (NCTC4824_03454).

Ornithine-ammonia cycle (module M00978, partly present):
1. Ammonia <=> L-Glutamine. ATP + L-Glutamate + Ammonia <=> ADP + Orthophosphate + L-Glutamine (R00253, EC 6.3.1.2). Catalysed by glutamine synthetase: glnA (NCTC4824_02575).
2. L-Glutamine <=> Carbamoyl phosphate. 2 ATP + L-Glutamine + HCO3- + H2O <=> 2 ADP + Orthophosphate + L-Glutamate + Carbamoyl phosphate (R00575, EC 6.3.5.5). Catalysed by carbamoyl-phosphate synthase large subunit: carB (NCTC4824_02382), pyrAB (NCTC4824_02726); carbamoyl-phosphate synthase small subunit: carA2 (NCTC4824_02383), carA (NCTC4824_02727).
3. Carbamoyl phosphate <=> L-Citrulline. Carbamoyl phosphate + L-Ornithine <=> Orthophosphate + L-Citrulline (R01398, EC 2.1.3.3). Catalysed by ornithine carbamoyltransferase: argF (NCTC4824_02381).
4. L-Citrulline <=> N-(L-Arginino)succinate. ATP + L-Citrulline + L-Aspartate <=> AMP + Diphosphate + N-(L-Arginino)succinate (R01954, EC 6.3.4.5). Catalysed by argininosuccinate synthase: argG (NCTC4824_01376).
5. N-(L-Arginino)succinate <=> L-Arginine. N-(L-Arginino)succinate <=> Fumarate + L-Arginine (R01086, EC 4.3.2.1). Catalysed by argininosuccinate lyase: argH (NCTC4824_01377).
6. L-Arginine <=> CO2 + Ammonia. Reaction R13308. No gene is listed for this step.

Glyoxylate cycle (module M00012, partly present):
1. Acetyl-CoA + Oxaloacetate <=> Citrate. Citrate + CoA <=> Acetyl-CoA + H2O + Oxaloacetate (R00351, EC 2.3.3.1, 2.3.3.5). Catalysed by citrate synthase: citZ (NCTC4824_01398).
2. Citrate <=> cis-Aconitate. Citrate <=> cis-Aconitate + H2O (R01325, EC 4.2.1.3). Catalysed by aconitate hydratase: citB (NCTC4824_02399).
3. cis-Aconitate <=> Isocitrate. Isocitrate <=> cis-Aconitate + H2O (R01900, EC 4.2.1.3). Catalysed by aconitate hydratase: citB.
4. Isocitrate <=> Glyoxylate. Reaction R00479. No gene is listed for this step.
5. Acetyl-CoA + Glyoxylate => (S)-Malate. Reaction R00472 or R00473 then R10612. No gene is listed for this step.
6. (S)-Malate <=> Oxaloacetate. (S)-Malate + NAD+ <=> Oxaloacetate + NADH + H+ (R00342, EC 1.1.1.37). Catalysed by malate dehydrogenase: mdh (NCTC4824_01400).

Phenylalanine biosynthesis, chorismate => phenylpyruvate => phenylalanine (module M00024, partly present):
1. Chorismate <=> Prephenate (R01715, EC 5.4.99.5). Catalysed by chorismate mutase: pheB (NCTC4824_01559); 3-deoxy-7-phosphoheptulonate synthase / chorismate mutase: aroA.
2. Prephenate <=> Phenylpyruvate. Prephenate <=> Phenylpyruvate + H2O + CO2 (R01373, EC 4.2.1.51). Catalysed by prephenate dehydratase: pheA (NCTC4824_00463).
3. Phenylpyruvate <=> L-Phenylalanine. L-Phenylalanine + 2-Oxoglutarate <=> Phenylpyruvate + L-Glutamate (R00694, EC 2.6.1.1, 2.6.1.9). Catalysed by aspartate aminotransferase: aspB (NCTC4824_01971); histidinol-phosphate aminotransferase: hisC_1, hisC_2.

C10-C20 isoprenoid biosynthesis, bacteria (module M00364, partly present):
1. Dimethylallyl diphosphate + Isopentenyl diphosphate <=> Geranyl diphosphate. Dimethylallyl diphosphate + Isopentenyl diphosphate <=> Diphosphate + Geranyl diphosphate (R01658, EC 2.5.1.1). Catalysed by geranylgeranyl diphosphate synthase, type II: NCTC4824_01764.
2. Geranyl diphosphate + Isopentenyl diphosphate <=> trans,trans-Farnesyl diphosphate. Geranyl diphosphate + Isopentenyl diphosphate <=> Diphosphate + trans,trans-Farnesyl diphosphate (R02003, EC 2.5.1.10). Catalysed by geranylgeranyl diphosphate synthase, type II: NCTC4824_01764.
3. trans,trans-Farnesyl diphosphate + Isopentenyl diphosphate <=> Geranylgeranyl diphosphate. trans,trans-Farnesyl diphosphate + Isopentenyl diphosphate <=> Diphosphate + Geranylgeranyl diphosphate (R02061, EC 2.5.1.29). Catalysed by geranylgeranyl diphosphate synthase, type II: NCTC4824_01764.

Trehalose biosynthesis, D-glucose-1P => trehalose (module M00565, partly present):
1. D-Glucose 1-phosphate <=> ADP-glucose. ATP + D-Glucose 1-phosphate <=> Diphosphate + ADP-glucose (R00948, EC 2.7.7.27). Catalysed by glucose-1-phosphate adenylyltransferase: glgC_1 (NCTC4824_03152), glgC_2 (NCTC4824_03153).
2. ADP-glucose <=> Amylose. ADP-glucose + Amylose <=> ADP + Amylose (R02421, EC 2.4.1.21). Catalysed by starch synthase: glgA (NCTC4824_03151).
3. Amylose <=> Starch (R02110, EC 2.4.1.18). Catalysed by 1,4-alpha-glucan branching enzyme: glgB (NCTC4824_03154).
4. Starch <=> Maltodextrin. Reaction R11261. No gene is listed for this step.
5. Maltodextrin <=> 1-alpha-D-[(1->4)-alpha-D-Glucosyl](n-1)-alpha-D-glucopyranoside. Reaction R01824. No gene is listed for this step.
6. 1-alpha-D-[(1->4)-alpha-D-Glucosyl](n-1)-alpha-D-glucopyranoside <=> alpha,alpha-Trehalose. Reaction R11256. No gene is listed for this step.

Further reactions:
* 3-Oxo-OPC8-CoA <=> OPC6-CoA. OPC6-CoA + Acetyl-CoA <=> CoA + 3-Oxo-OPC8-CoA (R07891, EC 2.3.1.16). Catalysed by acetyl-CoA acyltransferase: NCTC4824_04280.
* 3-Oxo-OPC6-CoA <=> OPC4-CoA. OPC4-CoA + Acetyl-CoA <=> CoA + 3-Oxo-OPC6-CoA (R07895, EC 2.3.1.16). Catalysed by acetyl-CoA acyltransferase: NCTC4824_04280.
* 3-Oxo-OPC4-CoA <=> (+)-7-Isojasmonic acid CoA. (+)-7-Isojasmonic acid CoA + Acetyl-CoA <=> CoA + 3-Oxo-OPC4-CoA (R07899, EC 2.3.1.16). Catalysed by acetyl-CoA acyltransferase: NCTC4824_04280.
* Acetyl-CoA <=> Acetoacetyl-CoA. 2 Acetyl-CoA <=> CoA + Acetoacetyl-CoA (R00238, EC 2.3.1.16, 2.3.1.9). Catalysed by acetyl-CoA C-acetyltransferase: NCTC4824_01063, mmgA (NCTC4824_03907); acetyl-CoA acyltransferase: NCTC4824_04280.
* 2-Phosphoglycolate <=> Glycolate. 2-Phosphoglycolate + H2O <=> Glycolate + Orthophosphate (R01334, EC 3.1.3.18). Catalysed by phosphoglycolate phosphatase: NCTC4824_00986.
* Glycolate + Oxygen <=> Glyoxylate + Hydrogen peroxide (R00475, EC 1.1.3.15). Catalysed by glycolate dehydrogenase FAD-linked subunit: glcD (NCTC4824_03335); glycolate dehydrogenase iron-sulfur subunit: lutA_2 (NCTC4824_03336).
* Hydrogen peroxide <=> Oxygen. 2 Hydrogen peroxide <=> Oxygen + 2 H2O (R00009, EC 1.11.1.6). Catalysed by catalase: katE_1 (NCTC4824_00614), katE_2 (NCTC4824_00615), katX (NCTC4824_01420), katA (NCTC4824_04067), katE_3 (NCTC4824_04195).
* Glycine <=> L-Serine. 5,10-Methylenetetrahydrofolate + Glycine + H2O <=> Tetrahydrofolate + L-Serine (R00945, EC 2.1.2.1). Catalysed by glycine hydroxymethyltransferase: glyA (NCTC4824_03880).
* Hydroxypyruvate <=> D-Glycerate. D-Glycerate + NAD+ <=> Hydroxypyruvate + NADH + H+ (R01388, EC 1.1.1.81). Catalysed by glyoxylate/hydroxypyruvate/2-ketogluconate reductase: yvcT (NCTC4824_01092).
* Hydroxypyruvate <=> D-Glycerate. D-Glycerate + NADP+ <=> Hydroxypyruvate + NADPH + H+ (R01392, EC 1.1.1.79, 1.1.1.81). Catalysed by glyoxylate/hydroxypyruvate/2-ketogluconate reductase: yvcT.
* Glycine <=> Ammonia. Glycine + Tetrahydrofolate + NAD+ <=> 5,10-Methylenetetrahydrofolate + Ammonia + CO2 + NADH + H+ (R01221, EC 1.4.1.27). Catalysed by dihydrolipoyl dehydrogenase: bfmBC (NCTC4824_01776), pdhD (NCTC4824_02811); glycine cleavage system H protein: gcvH (NCTC4824_03327).
* 2-Methoxy-6-all-trans-polyprenyl-1,4-benzoquinol <=> 5-Methoxy-2-methyl-3-(all-trans-polyprenyl)benzene-1,4-diol. S-Adenosyl-L-methionine + 2-Methoxy-6-all-trans-polyprenyl-1,4-benzoquinol <=> S-Adenosyl-L-homocysteine + 5-Methoxy-2-methyl-3-(all-trans-polyprenyl)benzene-1,4-diol (R09737, EC 2.1.1.201). Catalysed by demethylmenaquinone methyltransferase / 2-methoxy-6-polyprenyl-1,4-benzoquinol methylase: ubiE_1.
* D-Fructose 6-phosphate <=> D-Mannose 6-phosphate. D-Mannose 6-phosphate <=> D-Fructose 6-phosphate (R00772, EC 5.3.1.8). Catalysed by mannose-6-phosphate isomerase: gmuF (NCTC4824_03607).
* Anthraniloyl-CoA <=> 2-Methylquinolin-4-ol. Anthraniloyl-CoA + 2 Malonyl-CoA <=> 2-Methylquinolin-4-ol + 3 CO2 + 3 CoA (R12049, EC 2.3.1.-). Catalysed by acyl carrier protein: acpA (NCTC4824_02699).
* Indoleglycerol phosphate <=> Indole. Indoleglycerol phosphate <=> Indole + D-Glyceraldehyde 3-phosphate (R02340, EC 4.2.1.20). Catalysed by tryptophan synthase alpha chain: trpA; tryptophan synthase beta chain: trpB_1, trpB_2.
* L-Methionine <=> S-Adenosyl-L-methionine. Orthophosphate + Diphosphate + S-Adenosyl-L-methionine <=> ATP + L-Methionine + H2O (R00177, EC 2.5.1.6). Catalysed by S-adenosylmethionine synthetase: metK (NCTC4824_03180).
* Fe-coproporphyrin III <=> Heme. Fe-coproporphyrin III + 2 Hydrogen peroxide <=> Heme + 2 CO2 + 4 H2O (R11522, EC 1.3.98.5). Catalysed by hydrogen peroxide-dependent heme synthase: NCTC4824_03925.
* L-Arogenate <=> L-Phenylalanine. L-Arogenate <=> L-Phenylalanine + H2O + CO2 (R00691, EC 4.2.1.51). Catalysed by prephenate dehydratase: pheA.
* trans,trans-Farnesyl diphosphate <=> di-trans,poly-cis-Undecaprenyl diphosphate. trans,trans-Farnesyl diphosphate + 8 Isopentenyl diphosphate <=> di-trans,poly-cis-Undecaprenyl diphosphate + 8 Diphosphate (R06447, EC 2.5.1.31). Catalysed by undecaprenyl diphosphate synthase: uppS (NCTC4824_02636).
* trans,trans-Farnesyl diphosphate <=> all-trans-Heptaprenyl diphosphate. trans,trans-Farnesyl diphosphate + 4 Isopentenyl diphosphate <=> all-trans-Heptaprenyl diphosphate + 4 Diphosphate (R09247, EC 2.5.1.30). Catalysed by heptaprenyl diphosphate synthase component 1: hepS (NCTC4824_01941); heptaprenyl diphosphate synthase component 2: hepT (NCTC4824_01943).
* Acyl-carrier protein + Malonyl-CoA <=> Malonyl-[acyl-carrier protein]. Malonyl-CoA + Acyl-carrier protein <=> CoA + Malonyl-[acyl-carrier protein] (R01626, EC 2.3.1.39). Catalysed by [acyl-carrier-protein] S-malonyltransferase: fabD (NCTC4824_02701).
* Acetyl-CoA <=> Malonyl-CoA. ATP + Acetyl-CoA + HCO3- <=> ADP + Orthophosphate + Malonyl-CoA (R00742, EC 6.4.1.2). Catalysed by acetyl-CoA carboxylase, biotin carboxylase subunit: accC (NCTC4824_01758); acetyl-CoA carboxylase carboxyl transferase subunit alpha: accA (NCTC4824_01392); acetyl-CoA carboxylase carboxyl transferase subunit beta: accD (NCTC4824_01391); acetyl-CoA carboxylase biotin carboxyl carrier protein: accB (NCTC4824_01757), yngHB (NCTC4824_02766).
* Acetaldehyde <=> Acetate. Acetaldehyde + NAD+ + H2O <=> Acetate + NADH + H+ (R00710, EC 1.2.1.3). Catalysed by aldehyde dehydrogenase (NAD+): dhaS (NCTC4824_02110).
* Acetate <=> Acetyl-CoA. ATP + Acetate + CoA <=> AMP + Diphosphate + Acetyl-CoA (R00235, EC 6.2.1.1). Catalysed by acetyl-CoA synthetase: acsA_2 (NCTC4824_01230), acsA_3 (NCTC4824_01349), acsA_4 (NCTC4824_01364).
